E. coli iJR904 (bioasp/meneco-pp): Nitrogen metabolism
Organism: an organism or community that the file does not name
11 reactions.
The model file names no subsystems; reactions are grouped by the subsystem or pathway that their identifiers have in BiGG, VMH, KEGG or MetaCyc, so a group may be only a fragment of its pathway.

1. Allantoinase (ALLTN), EC 3.5.2.5
   Allantoin + H2O -> H+ + Allantoate  (cytosol)

2. Carbamate kinase (CBMKr), EC 2.7.2.2
   ATP C10H12N5O13P3 + CO2 + Ammonium <-> ADP C10H12N5O10P2 + 2 H+ + Carbamoyl phosphate  (cytosol)

3. Cyanate aminohydrolase (CYNTAH), EC 4.2.1.104
   Cyanate + 3 H+ + Bicarbonate -> 2 CO2 + Ammonium  (cytosol)

4. NADH:flavorubredoxin oxidoreductase (NHFRBO), EC 1.7.1.14
   H+ + NADH + 2 Nitric oxide -> H2O + NAD+ + Nitrous oxide  (cytosol)

5. Nitrate reductase (Ubiquinol-8) (NO3R1bpp)
   Ubiquinol-8 [cytosol] + Nitrate [periplasm] -> Nitrite [periplasm] + H2O [periplasm] + Ubiquinone-8 [cytosol]

6. Nitrite Reductase (Ubiquinole-8, periplasm) (NTRIR3pp)
   3 Ubiquinol-8 [cytosol] + 2 H+ [periplasm] + Nitrite [periplasm] -> Ammonium [periplasm] + 2 H2O [periplasm] + 3 Ubiquinone-8 [cytosol]

7. Nitrate reductase (Menaquinol-8) (periplasm) (NO3R2bpp), EC 1.7.99.4
   Menaquinol 8 [cytosol] + Nitrate [periplasm] -> Menaquinone 8 [cytosol] + Nitrite [periplasm] + H2O [periplasm]

8. Nitric oxide dioxygenase (NODOy), EC 1.14.12.17
   NADPH + 2 Nitric oxide + 2 O2 -> NADP+ + H+ + 2 Nitrate  (cytosol)

9. Phenethylamine oxidase (PEAMNOpp), EC 1.4.3.21, 1.4.3.22, 1.4.3.4
   H2O + O2 + Phenethylamine -> Phenylacetaldehyde + Hydrogen peroxide + Ammonium  (periplasm)

10. Tyramine:oxygen oxidoreductase(deaminating)(flavin-containing) (periplasm) (TYROXDApp), EC 1.4.3.21, 1.4.3.22, 1.4.3.4
   H2O + O2 + Tyramine -> 4-Hydroxyphenylacetaldehyde + Hydrogen peroxide + Ammonium  (periplasm)

11. Ureidoglycolate hydrolase (UGLYCH), EC 3.5.1.116, 3.5.3.19
   2 H+ + H2O + (-)-Ureidoglycolate -> CO2 + 2 Ammonium + Glyoxylate  (cytosol)